KBase model GCF_000007325.1: Histidine metabolism
Organism: Fusobacterium nucleatum subsp. nucleatum ATCC 25586
5 reactions and 9 genes.
The model file names no subsystems; reactions are grouped by the subsystem or pathway that their identifiers have in BiGG, VMH, KEGG or MetaCyc, so a group may be only a fragment of its pathway.

1. L-histidine ammonia-lyase (urocanate-forming), EC 4.3.1.3
   L-Histidine <=> NH3 + Urocanate  (cytosol)
   Genes: FN1406 and FN0791
   KEGG R01168

2. 4,5-Dihydro-4-oxo-5-imidazolepropanoate hydro-lyase, EC 4.2.1.49
   H+ + 4-Imidazolone-5-propanoate <=> H2O + Urocanate  (cytosol)
   Genes: FN1401 and FN0792
   KEGG R02914

3. 4-imidazolone-5-propanoate amidohydrolase, EC 3.5.2.7
   H2O + H+ + 4-Imidazolone-5-propanoate <=> N-Formimino-L-glutamate  (cytosol)
   Genes: FN1404 and FN0740
   KEGG R02288

4. 5-Formiminotetrahydrofolate:L-glutamate N-formiminotransferase, EC 2.1.2.5
   L-Glutamate + 5-Formiminotetrahydrofolate <=> Tetrahydrofolate + N-Formimino-L-glutamate  (cytosol)
   Genes: FN1407 and FN0741
   KEGG R02287

5. N-Formimino-L-glutamate formiminohydrolase, EC 3.5.3.8
   L-Glutamate + Formamide => H2O + N-Formimino-L-glutamate  (cytosol)
   Genes: FN0662
   KEGG R02285